Heme synthesis in Acinetobacter baumannii AB 909 05
Subsystem of AGORA2 Acinetobacter baumannii AB 909 05, a genome-scale metabolic model of Acinetobacter baumannii AB 909 05, version 2.01. It holds 9 reactions and 8 genes.

reaction | equation | compartment | EC | gene rule | PMID
Ferrochelatase, Cytosol | Fe2+ + Protoporphyrin -> 2 H+ + Protoheme | cytosol | - | B767_RS0102655 | -
Heme O synthase | Farnesyl diphosphate + H2O + Protoheme -> Heme O + Diphosphate | cytosol | 2.5.1.- | B767_RS0100915 | -
glutamate-1-semialdehyde aminotransferase | L-Glutamate 1-semialdehyde <-> 5-Amino-4-oxopentanoate | cytosol | 5.4.3.8 | B767_RS0105425 | -
Porphobilinogen Synthase | 2 5-Amino-4-oxopentanoate -> 2 H2O + H+ + Porphobilinogen | cytosol | 4.2.1.24 | B767_RS0111860 | -
Hydroxymethylbilane Synthase | H2O + 4 Porphobilinogen -> Hydroxymethylbilane + 4 Ammonium | cytosol | 2.5.1.61, 4.3.1.8 | B767_RS0115055 | -
Uroporphyrinogen-Iii Synthase | Hydroxymethylbilane -> H2O + Uroporphyrinogen III | cytosol | 4.2.1.75 | B767_RS0115050 | -
Uroporphyrinogen Decarboxylase (Uroporphyrinogen Iii) | 4 H+ + Uroporphyrinogen III -> 4 CO2 + Coproporphyrinogen III | cytosol | 4.1.1.37 | B767_RS0108465 | -
Coproporphyrinogen Oxidase (O2 Required) | Coproporphyrinogen III + 2 H+ + O2 -> 2 CO2 + 2 H2O + Protoporphyrinogen IX | cytosol | 1.3.3.3 | B767_RS0101635 | -
uroporphyrinogen decarboxylase (uroporphyrinogen I) | UroporphyrinogenI + 4 H+ -> 4 CO2 + Coproporphyrinogen I | cytosol | 4.1.1.37 | B767_RS0108465 | -